UTI89 (PaulineGHG/aucomana): stachyose degradation
Organism: an organism or community that the file does not name
6 reactions and 9 genes.

- stachyose + H2O -> raffinose + α-D-galactopyranose in the cytosol. hypothetical protein, encoded by (UTI89_C1098) or (UTI89_C1705) or (UTI89_C4713).
- α-D-galactopyranose + ATP <-> H+ + α-D-galactose 1-phosphate + ADP in the cytosol. galactokinase, encoded by (UTI89_C0754) or (UTI89_C2317).
- UDP-α-D-glucose + α-D-galactose 1-phosphate <-> UDP-α-D-galactose + α-D-glucopyranose 1-phosphate in the cytosol. UDPglucose:alpha-D-galactose-1-phosphate uridylyltransferase, encoded by UTI89_C0755.
- UDP-α-D-glucose <-> UDP-α-D-galactose in the cytosol. UDP-galactose-4-epimerase, encoded by UTI89_C0756.
- H+ + UTP + α-D-galactose 1-phosphate <-> UDP-α-D-galactose + diphosphate in the cytosol. UTP:alpha-D-hexose-1-phosphate uridylyltransferase, encoded by UTI89_C0755.
- α-D-glucopyranose 1-phosphate + H+ + UTP <-> UDP-α-D-glucose + diphosphate in the cytosol. putative UTP--glucose-1-phosphate uridylyltransferase, encoded by (UTI89_C1432) or (UTI89_C2314).

Genes: UTI89_C0754, UTI89_C2317, UTI89_C0755, UTI89_C1432, UTI89_C2314, UTI89_C1098, UTI89_C1705, UTI89_C4713, UTI89_C0756